glucosylglycerol biosynthesis in an organism or community that the file does not name
Subsystem of output_pathwaytools_IAI1 (PaulineGHG/aucomana), a genome-scale metabolic model of an organism or community that the file does not name. It holds 3 reactions and 3 genes.

- H+ + ATP + α-D-glucopyranose 1-phosphate -> ADP-α-D-glucose + diphosphate in the cytosol. glucose-1-phosphate adenylyltransferase, encoded by ECIAI1_3576.
- glycerone phosphate + NAD(P)H + H+ -> sn-glycerol 3-phosphate + NAD(P)+ in the cytosol. glycerol-3-phosphate dehydrogenase (NAD+), encoded by ECIAI1_3781.
- α-D-glucopyranose 1-phosphate <-> D-glucopyranose 6-phosphate in the cytosol. phosphoglucomutase, encoded by ECIAI1_0667.

Genes: ECIAI1_3576, ECIAI1_3781, ECIAI1_0667